Pantothenate and CoA biosynthesis in Yarrowia lipolytica CLIB122
Subsystem of Model Exported from COBRA Toolbox (Ampholyt/ppa-yli-comparison), a genome-scale metabolic model of Yarrowia lipolytica CLIB122. It holds 13 reactions and 9 genes.

1. 5,10-Methylenetetrahydrofolate:3-methyl-2-oxobutanoate hydroxymethyltransferase, EC 2.1.2.11
   H2O + 5,10-Methylenetetrahydrofolate + 3-Methyl-2-oxobutanoic acid -> Tetrahydrofolate + 2-Dehydropantoate  (cytoplasm)
   Genes: YALI0B18898g

2. (R)-Pantoate:NADP+ 2-oxidoreductase, EC 1.1.1.169
   H+ + NADPH + 2-Dehydropantoate -> NADP+ + (R)-Pantoate  (cytoplasm)
   Genes: YALI0F20900g

3. (R)-Pantoate:beta-alanine ligase (AMP-forming), EC 6.3.2.1
   ATP + beta-Alanine + (R)-Pantoate -> H+ + Diphosphate + AMP + Pantothenate  (cytoplasm)
   Genes: YALI0B06006g

4. ATP:pantothenate 4'-phosphotransferase, EC 2.7.1.33
   ATP + Pantothenate -> H+ + ADP + D-4-Phosphopantothenate  (cytoplasm)
   Genes: YALI0D25476g

5. (R)-4'-Phosphopantothenate:L-cysteine ligase, EC 6.3.2.5
   L-Cysteine + CTP + D-4-Phosphopantothenate -> H+ + Diphosphate + CMP + (R)-4-Phosphopantothenoyl-L-cysteine  (cytoplasm)
   Genes: YALI0C06996g

6. N-[(R)-4'-Phosphopantothenoyl]-L-cysteine carboxy-lyase, EC 4.1.1.36
   H+ + (R)-4-Phosphopantothenoyl-L-cysteine -> CO2 + Pantetheine 4-phosphate  (cytoplasm)
   Genes: YALI0E06413g

7. ATP:pantetheine-4'-phosphate adenylyltransferase, EC 2.7.7.3
   H+ + ATP + Pantetheine 4-phosphate -> Diphosphate + Dephospho-CoA  (cytoplasm)
   Genes: YALI0D19426g

8. ATP:dephospho-CoA 3'-phosphotransferase, EC 2.7.1.24
   ATP + Dephospho-CoA -> H+ + ADP + CoA  (cytoplasm)
   Genes: YALI0F09625g

9. ATP:pantothenate 4'-phosphotransferase, EC 2.7.1.33
   ATP + Pantetheine -> H+ + ADP + Pantetheine 4-phosphate  (cytoplasm)
   Genes: YALI0D25476g

10. ATP:pantothenate 4'-phosphotransferase, EC 2.7.1.33
   ATP + N-((R)-Pantothenoyl)-L-cysteine -> H+ + ADP + (R)-4-Phosphopantothenoyl-L-cysteine  (cytoplasm)
   Genes: YALI0D25476g

11. (R)-Pantoate:NADP+ 2-oxidoreductase, EC 2.7.1.24
   H+ + NADPH + 2-Dehydropantoate -> NADP+ + (R)-Pantoate  (mitochondrion)
   Genes: YALI0F09625g

12. ATP:pantetheine-4'-phosphate adenylyltransferase, EC 1.1.1.169
   H+ + ATP + Pantetheine 4-phosphate -> Diphosphate + Dephospho-CoA  (mitochondrion)
   Genes: YALI0F20900g

13. ATP:dephospho-CoA 3'-phosphotransferase, EC 2.1.2.10
   ATP + Dephospho-CoA -> H+ + CoA + ADP  (mitochondrion)
   Genes: YALI0F02849g